The Consensus Genome-Scale Metabolic Model of Yeast (hongzhonglu/digital_cell_course): Fatty acid biosynthesis
Organism: Saccharomyces cerevisiae S288C
27 reactions and 12 genes.

1. acetyl-CoA ACP transacylase (r_0099)
   acetyl-CoA + ACP1 <-> acetyl-ACP + CoA  (mitochondrion)
   Genes: ACP1
   Evidence: PMID 15387819
   KEGG R01624; MetaNetX MNXR95376

2. acetyl-CoA carboxylase, reaction (r_0109), EC 6.3.4.14
   acetyl-CoA + ATP + bicarbonate -> ADP + H+ + malonyl-CoA + phosphate  (cytoplasm)
   Genes: BPL1 and ACC1
   KEGG R00742; MetaNetX MNXR95219

3. fatty-acyl-CoA synthase (n-C16:0CoA) (r_2140), EC 2.3.1.86
   acetyl-CoA + 21 H+ + 7 malonyl-CoA + 14 NADPH -> 7 CO2 + 7 CoA + 7 H2O + 14 NADP(+) + palmitoyl-CoA  (cytoplasm)
   Genes: FAS1 and FAS2
   Evidence: PMID 22345606

4. fatty-acyl-CoA synthase (n-C18:0CoA) (r_2141), EC 2.3.1.86
   acetyl-CoA + 24 H+ + 8 malonyl-CoA + 16 NADPH -> 8 CO2 + 8 CoA + 8 H2O + 16 NADP(+) + stearoyl-CoA  (cytoplasm)
   Genes: FAS1 and FAS2
   Evidence: PMID 22345606

5. malonyl-CoA-ACP transacylase (r_0721), EC 2.3.1.39
   malonyl-CoA + ACP1 <-> carboxyacetyl-ACP + CoA  (mitochondrion)
   Genes: ACP1 and MCT1
   Evidence: PMID 15387819
   KEGG R01626; MetaNetX MNXR101421

6. 3-hydroxyacyl-thioester dehydratase (trans-but-2-enoyl-ACP) (r_2148), EC 4.2.1.-
   3-hydroxybutanoyl-ACP <-> H2O + trans-but-2-enoyl-ACP  (mitochondrion)
   Genes: HTD2
   Evidence: PMID 15387819

7. 3-hydroxyacyl-thioester dehydratase (trans-hex-2-enoyl-ACP) (r_2149), EC 4.2.1.-
   3-hydroxyhexanoyl-ACP <-> H2O + trans-hex-2-enoyl-ACP  (mitochondrion)
   Genes: HTD2
   Evidence: PMID 15387819

8. 3-hydroxyacyl-thioester dehydratase (trans-oct-2-enoyl-ACP) (r_2150), EC 4.2.1.-
   3-hydroxyoctanoyl-ACP <-> H2O + trans-oct-2-enoyl-ACP  (mitochondrion)
   Genes: HTD2
   Evidence: PMID 15387819
   MetaNetX MNXR137214
   Note: MetaNetX ID curated (PR #220)

9. fatty-acid--CoA ligase (dodecanoate), ER membrane (r_2194), EC 6.2.1.3
   CoA + ATP + laurate <-> lauroyl-CoA + AMP + diphosphate  (endoplasmic reticulum membrane)
   Genes: FAA1
   Evidence: PMID 22345606
   MetaNetX MNXR120051

10. fatty-acid--CoA ligase (tetradecanoate), ER membrane (r_2195), EC 6.2.1.3
   CoA + ATP + myristate <-> myristoyl-CoA + AMP + diphosphate  (endoplasmic reticulum membrane)
   Genes: FAA4 or FAA1
   Evidence: PMID 22345606
   MetaNetX MNXR126663

11. fatty-acid--CoA ligase (hexadecanoate), ER membrane (r_2196), EC 6.2.1.3
   CoA + ATP + palmitate <-> palmitoyl-CoA + AMP + diphosphate  (endoplasmic reticulum membrane)
   Genes: FAA4 or FAA1
   Evidence: PMID 22345606
   KEGG R01280; MetaNetX MNXR99153

12. fatty-acid--CoA ligase (hexadecenoate), ER membrane (r_2197), EC 6.2.1.3
   CoA + ATP + palmitoleate <-> palmitoleoyl-CoA(4-) + AMP + diphosphate  (endoplasmic reticulum membrane)
   Genes: FAA4 or FAA1
   Evidence: PMID 22345606
   MetaNetX MNXR126667

13. fatty-acid--CoA ligase (octadecanoate), ER membrane (r_2198), EC 6.2.1.3
   CoA + ATP + stearate <-> stearoyl-CoA + AMP + diphosphate  (endoplasmic reticulum membrane)
   Genes: FAA4 or FAA1
   Evidence: PMID 22345606
   MetaNetX MNXR99164

14. fatty-acid--CoA ligase (octadecenoate), ER membrane (r_2199), EC 6.2.1.3
   CoA + ATP + oleate <-> oleoyl-CoA + AMP + diphosphate  (endoplasmic reticulum membrane)
   Genes: FAA4 or FAA1
   Evidence: PMID 22345606
   MetaNetX MNXR122919

15. fatty-acid--CoA ligase (dodecanoate), lipid particle (r_2200), EC 6.2.1.3
   CoA + ATP + laurate <-> diphosphate + AMP + lauroyl-CoA  (lipid particle)
   Genes: FAA1
   Evidence: PMID 22345606
   MetaNetX MNXR120051

16. fatty-acid--CoA ligase (tetradecanoate), lipid particle (r_2201), EC 6.2.1.3
   CoA + ATP + myristate <-> diphosphate + AMP + myristoyl-CoA  (lipid particle)
   Genes: FAA4 or FAA1
   Evidence: PMID 22345606
   MetaNetX MNXR126663

17. fatty-acid--CoA ligase (hexadecanoate), lipid particle (r_2202), EC 6.2.1.3
   CoA + ATP + palmitate <-> diphosphate + AMP + palmitoyl-CoA  (lipid particle)
   Genes: FAA4 or FAA1
   Evidence: PMID 22345606
   KEGG R01280; MetaNetX MNXR99153

18. fatty-acid--CoA ligase (hexadecenoate), lipid particle (r_2203), EC 6.2.1.3
   CoA + ATP + palmitoleate <-> diphosphate + AMP + palmitoleoyl-CoA(4-)  (lipid particle)
   Genes: FAA4 or FAA1
   Evidence: PMID 22345606
   MetaNetX MNXR126667

19. fatty-acid--CoA ligase (octadecanoate), lipid particle (r_2204), EC 6.2.1.3
   CoA + ATP + stearate <-> diphosphate + AMP + stearoyl-CoA  (lipid particle)
   Genes: FAA4 or FAA1
   Evidence: PMID 22345606
   MetaNetX MNXR99164

20. fatty-acid--CoA ligase (octadecenoate), lipid particle (r_2205), EC 6.2.1.3
   CoA + ATP + oleate <-> diphosphate + AMP + oleoyl-CoA  (lipid particle)
   Genes: FAA4 or FAA1
   Evidence: PMID 22345606
   MetaNetX MNXR122919

21. fatty-acid--CoA ligase (behenate), ER membrane (r_2213)
   CoA + ATP + behenate <-> docosanoyl-CoA + AMP + diphosphate  (endoplasmic reticulum membrane)
   Genes: FAT1
   Evidence: PMID 22345606

22. fatty-acid--CoA ligase (lignoceric acid), ER membrane (r_2214)
   CoA + ATP + lignoceric acid <-> tetracosanoyl-CoA + AMP + diphosphate  (endoplasmic reticulum membrane)
   Genes: FAT1
   Evidence: PMID 22345606
   MetaNetX MNXR126665

23. fatty-acid--CoA ligase (cerotic acid), ER membrane (r_2215)
   CoA + ATP + cerotic acid <-> hexacosanoyl-CoA + AMP + diphosphate  (endoplasmic reticulum membrane)
   Genes: FAT1
   Evidence: PMID 22345606
   MetaNetX MNXR128076

24. fatty-acid--CoA ligase (behenate), lipid particle (r_2216)
   CoA + ATP + behenate <-> diphosphate + AMP + docosanoyl-CoA  (lipid particle)
   Genes: FAT1
   Evidence: PMID 22345606

25. fatty-acid--CoA ligase (lignoceric acid), lipid particle (r_2217)
   CoA + ATP + lignoceric acid <-> diphosphate + AMP + tetracosanoyl-CoA  (lipid particle)
   Genes: FAT1
   Evidence: PMID 22345606
   MetaNetX MNXR126665

26. fatty-acid--CoA ligase (cerotic acid), lipid particle (r_2218)
   CoA + ATP + cerotic acid <-> diphosphate + AMP + hexacosanoyl-CoA  (lipid particle)
   Genes: FAT1
   Evidence: PMID 22345606
   MetaNetX MNXR128076

27. long-chain-fatty-acid---CoA ligase (r_4584), EC 6.2.1.3
   ATP + CoA + (9Z,12Z)-octadecadienoate -> AMP + diphosphate + trans-2,cis-9-octadecadienoyl-CoA  (cytoplasm)
   Genes: FAA1 or FAA2 or FAA4 or FAA3
   MetaNetX MNXR99175
   Note: metabolites observed in metabolomics data (PR #156)

Genes: ACP1, BPL1, ACC1, MCT1, FAS1, FAS2, HTD2, FAA1, FAA4, FAT1, FAA2, FAA3